One subsystem of Model Exported from COBRA Toolbox (emilpaulitz/PCM), a genome-scale metabolic model of an organism or community that the file does not name: 107 reactions and 39 genes.

1. 2-(3'-methylthio)propylmalate hydroxymutase
   2-(3'-Methylthio)propylmalic acid -> 3-(3'-Methylthio)propylmalic acid  (chloroplast)
   Genes: ATJea_2G42140
   Note: Imported from aragem model, gpr from Uniprot

2. 2-(3'-methylthio)propylmalate hydroxymutase
   2-(3'-Methylthio)propylmalic acid -> 3-(3'-Methylthio)propylmalic acid  (chloroplast)
   Genes: ATJea_3G54200
   Note: Imported from aragem model, gpr from Uniprot

3. 2-(3'-methylthio)propylmalate hydroxymutase
   2-(3'-Methylthio)propylmalic acid -> 3-(3'-Methylthio)propylmalic acid  (chloroplast)
   Genes: ATJea_4G20270
   Note: Imported from aragem model, gpr from Uniprot

4. 2-(3'-methylthio)butylmalate hydroxymutase
   2-(4'-Methylthio)butylmalic acid -> 3-(4'-Methylthio)butylmalic acid  (chloroplast)
   Genes: ATJea_2G42140
   Note: Imported from aragem model, gpr from Uniprot

5. 2-(3'-methylthio)butylmalate hydroxymutase
   2-(4'-Methylthio)butylmalic acid -> 3-(4'-Methylthio)butylmalic acid  (chloroplast)
   Genes: ATJea_3G54200
   Note: Imported from aragem model, gpr from Uniprot

6. 2-(3'-methylthio)butylmalate hydroxymutase
   2-(4'-Methylthio)butylmalic acid -> 3-(4'-Methylthio)butylmalic acid  (chloroplast)
   Genes: ATJea_4G20270
   Note: Imported from aragem model, gpr from Uniprot

7. 2-(3'-methylthio)pentylmalate hydroxymutase
   2-(5'-Methylthio)pentylmalic acid -> 3-(5'-Methylthio)pentylmalic acid  (chloroplast)
   Genes: ATJea_2G42140
   Note: Imported from aragem model, gpr from Uniprot

8. 2-(3'-methylthio)pentylmalate hydroxymutase
   2-(5'-Methylthio)pentylmalic acid -> 3-(5'-Methylthio)pentylmalic acid  (chloroplast)
   Genes: ATJea_3G54200
   Note: Imported from aragem model, gpr from Uniprot

9. 2-(3'-methylthio)pentylmalate hydroxymutase
   2-(5'-Methylthio)pentylmalic acid -> 3-(5'-Methylthio)pentylmalic acid  (chloroplast)
   Genes: ATJea_4G20270
   Note: Imported from aragem model, gpr from Uniprot

10. 2-(3'-methylthio)hexylmalate hydroxymutase
   2-(6'-Methylthio)hexylmalic acid -> 3-(6'-Methylthio)hexylmalic acid  (chloroplast)
   Genes: ATJea_2G42140
   Note: Imported from aragem model, gpr from Uniprot

11. 2-(3'-methylthio)hexylmalate hydroxymutase
   2-(6'-Methylthio)hexylmalic acid -> 3-(6'-Methylthio)hexylmalic acid  (chloroplast)
   Genes: ATJea_3G54200
   Note: Imported from aragem model, gpr from Uniprot

12. 2-(3'-methylthio)hexylmalate hydroxymutase
   2-(6'-Methylthio)hexylmalic acid -> 3-(6'-Methylthio)hexylmalic acid  (chloroplast)
   Genes: ATJea_4G20270
   Note: Imported from aragem model, gpr from Uniprot

13. 2-(3'-methylthio)heptylmalate hydroxymutase
   2-(7'-Methylthio)heptylmalic acid -> 3-(7'-Methylthio)heptylmalic acid  (chloroplast)
   Genes: ATJea_2G42140
   Note: Imported from aragem model, gpr from Uniprot

14. 2-(3'-methylthio)heptylmalate hydroxymutase
   2-(7'-Methylthio)heptylmalic acid -> 3-(7'-Methylthio)heptylmalic acid  (chloroplast)
   Genes: ATJea_3G54200
   Note: Imported from aragem model, gpr from Uniprot

15. 2-(3'-methylthio)heptylmalate hydroxymutase
   2-(7'-Methylthio)heptylmalic acid -> 3-(7'-Methylthio)heptylmalic acid  (chloroplast)
   Genes: ATJea_4G20270
   Note: Imported from aragem model, gpr from Uniprot

16. pyruvate:NAD+ 2-oxidoreductase (CoA-acetylating);
   Pyruvate + CoA + NAD+ -> NADH + [FA0705] CoA 2:0 [Acetyl coenzyme A] + CO2, carbon dioxide  (chloroplast)
   Note: Imported from aragem model, gpr from Uniprot

17. acetyl-CoA:L-glutamate N-acetyltransferase
   [FA0705] CoA 2:0 [Acetyl coenzyme A] + Glutamate + H+, proton -> N-Acetyl-L-glutamate + CoA  (chloroplast)
   Genes: ATJea_2G36440

18. acetyl-CoA:L-glutamate N-acetyltransferase (reversible)
   N-Acetyl-L-glutamate + CoA -> [FA0705] CoA 2:0 [Acetyl coenzyme A] + Glutamate + H+, proton  (chloroplast)
   Genes: ATJea_2G36440

19. acetyl-CoA:L-glutamate N-acetyltransferase
   [FA0705] CoA 2:0 [Acetyl coenzyme A] + Glutamate + H+, proton -> N-Acetyl-L-glutamate + CoA  (chloroplast)
   Genes: ATJea_4G44570

20. acetyl-CoA:L-glutamate N-acetyltransferase (reversible)
   N-Acetyl-L-glutamate + CoA -> [FA0705] CoA 2:0 [Acetyl coenzyme A] + Glutamate + H+, proton  (chloroplast)
   Genes: ATJea_4G44570

21. acetyl-CoA:oxaloacetate C-acetyltransferase (thioester-hydrolysing), EC 2.3.3.1, 2.3.3.3, 2.3.3.5, 2.3.3.16
   H2O, water + [FA0705] CoA 2:0 [Acetyl coenzyme A] + Oxaloacetate -> H+, proton + Citrate + CoA  (chloroplast)

22. pyruvate:pyruvate acetaldehydetransferase (decarboxylating);, EC 2.2.1.6
   2 Pyruvate + H+, proton -> 2-Acetolactate + CO2, carbon dioxide  (chloroplast)
   Genes: ATJea_3G44230

23. (S)-2-Acetolactate pyruvate-lyase (carboxylating), EC 2.2.1.6
   ThPP, Thiamine pyrophosphate + 2-Acetolactate -> Pyruvate + 2-(alpha-Hydroxyethyl)thiamine diphosphate  (chloroplast)
   Genes: ATJea_3G44230

24. (S)-2-Acetolactate pyruvate-lyase (carboxylating) (reversible), EC 2.2.1.6
   Pyruvate + 2-(alpha-Hydroxyethyl)thiamine diphosphate -> ThPP, Thiamine pyrophosphate + 2-Acetolactate  (chloroplast)
   Genes: ATJea_3G44230

25. rxn05109
   H2O, water + Pyruvate + [FA0705] CoA 2:0 [Acetyl coenzyme A] + H+, proton -> (R)-2-Methylmalate + CoA  (chloroplast)
   Note: Evidence and GPR from Uniprot or BRENDA

26. (R)-2-methylmalate hydro-lyase (2-methylmaleate-forming)
   (R)-2-Methylmalate -> H2O, water + 2-Methylmaleate  (chloroplast)
   Genes: ATJea_4G20270
   Note: Evidence and GPR from Uniprot or BRENDA

27. N2-acetyl-L-ornithine amidohydrolase
   H2O, water + N-Acetylornithine -> Acetate + L-Ornithine + H+, proton  (chloroplast)
   Note: Evidence and GPR from Uniprot or BRENDA

28. (2R,3S)-3-methylmalate:NAD+ oxidoreductase
   NADH + 2 H+, proton + 2-Oxobutanoate + CO2, carbon dioxide -> D-erythro-3-Methylmalate + NAD+  (chloroplast)
   Genes: ATJea_1G72680

29. (2R,3S)-3-methylmalate:NAD+ oxidoreductase (reversible)
   D-erythro-3-Methylmalate + NAD+ -> NADH + 2 H+, proton + 2-Oxobutanoate + CO2, carbon dioxide  (chloroplast)
   Genes: ATJea_1G72680

30. 2-oxoadipate dehydrogenase complex
   3 H+, proton + 2-Oxoadipate + CoA + NAD+ -> NADH + Glutaryl-CoA + CO2, carbon dioxide  (chloroplast)
   Genes: ATJea_1G21800
   Note: Imported from aragem model, gpr from Uniprot

31. Isocitrate:NADP+ oxidoreductase (decarboxylating) (reversible), EC 1.1.1.42
   NADPH + alpha-Ketoglutarate, 2-Oxoglutarate + CO2, carbon dioxide -> NADP+ + Isocitrate  (chloroplast)

32. Isocitrate:NADP+ oxidoreductase (decarboxylating), EC 1.1.1.42
   NADP+ + Isocitrate -> NADPH + alpha-Ketoglutarate, 2-Oxoglutarate + CO2, carbon dioxide  (chloroplast)

33. L-Aspartate:2-oxoglutarate aminotransferase, EC 2.6.1.1
   alpha-Ketoglutarate, 2-Oxoglutarate + Aspartate -> Glutamate + Oxaloacetate  (chloroplast)
   Genes: ATJea_2G21950

34. L-Aspartate:2-oxoglutarate aminotransferase (reversible), EC 2.6.1.1
   Glutamate + Oxaloacetate -> alpha-Ketoglutarate, 2-Oxoglutarate + Aspartate  (chloroplast)
   Genes: ATJea_2G21950

35. L-Aspartate:2-oxoglutarate aminotransferase, EC 2.6.1.1
   alpha-Ketoglutarate, 2-Oxoglutarate + Aspartate -> Glutamate + Oxaloacetate  (chloroplast)
   Genes: ATJea_4G38860

36. L-Aspartate:2-oxoglutarate aminotransferase (reversible), EC 2.6.1.1
   Glutamate + Oxaloacetate -> alpha-Ketoglutarate, 2-Oxoglutarate + Aspartate  (chloroplast)
   Genes: ATJea_4G38860

37. L-Phenylalanine:2-oxoglutarate aminotransferase, EC 2.6.1.1, 2.6.1.9
   alpha-Ketoglutarate, 2-Oxoglutarate + Phenylalanine -> Glutamate + Phenylpyruvate  (chloroplast)
   Genes: ATJea_2G21950

38. L-Phenylalanine:2-oxoglutarate aminotransferase (reversible), EC 2.6.1.1, 2.6.1.9
   Glutamate + Phenylpyruvate -> alpha-Ketoglutarate, 2-Oxoglutarate + Phenylalanine  (chloroplast)
   Genes: ATJea_2G21950

39. L-Phenylalanine:2-oxoglutarate aminotransferase, EC 2.6.1.1, 2.6.1.9
   alpha-Ketoglutarate, 2-Oxoglutarate + Phenylalanine -> Glutamate + Phenylpyruvate  (chloroplast)
   Genes: ATJea_4G38860

40. L-Phenylalanine:2-oxoglutarate aminotransferase (reversible), EC 2.6.1.1, 2.6.1.9
   Glutamate + Phenylpyruvate -> alpha-Ketoglutarate, 2-Oxoglutarate + Phenylalanine  (chloroplast)
   Genes: ATJea_4G38860

41. L-Leucine:2-oxoglutarate aminotransferase, EC 2.6.1.42
   alpha-Ketoglutarate, 2-Oxoglutarate + L-Leucine -> Glutamate + 4-Methyl-2-oxopentanoate  (chloroplast)
   Genes: ATJea_3G45270

42. L-Leucine:2-oxoglutarate aminotransferase (reversible), EC 2.6.1.42
   Glutamate + 4-Methyl-2-oxopentanoate -> alpha-Ketoglutarate, 2-Oxoglutarate + L-Leucine  (chloroplast)
   Genes: ATJea_3G45270

43. L-Valine:2-oxoglutarate aminotransferase, EC 2.6.1.42
   alpha-Ketoglutarate, 2-Oxoglutarate + L-Valine -> Glutamate + 3-Methyl-2-oxobutanoate  (chloroplast)
   Genes: ATJea_3G45270

44. L-Valine:2-oxoglutarate aminotransferase (reversible), EC 2.6.1.42
   Glutamate + 3-Methyl-2-oxobutanoate -> alpha-Ketoglutarate, 2-Oxoglutarate + L-Valine  (chloroplast)
   Genes: ATJea_3G45270

45. L-Isoleucine:2-oxoglutarate aminotransferase, EC 2.6.1.42
   alpha-Ketoglutarate, 2-Oxoglutarate + H+, proton + L-Isoleucine -> Glutamate + (S)-3-Methyl-2-oxopentanoic acid  (chloroplast)
   Genes: ATJea_3G45270

46. L-Isoleucine:2-oxoglutarate aminotransferase (reversible), EC 2.6.1.42
   Glutamate + (S)-3-Methyl-2-oxopentanoic acid -> alpha-Ketoglutarate, 2-Oxoglutarate + H+, proton + L-Isoleucine  (chloroplast)
   Genes: ATJea_3G45270

47. N2-Acetyl-L-ornithine:2-oxoglutarate aminotransferase, EC 2.6.1.11
   alpha-Ketoglutarate, 2-Oxoglutarate + H+, proton + N-Acetylornithine -> Glutamate + N-Acetyl-L-glutamate 5-semialdehyde  (chloroplast)
   Genes: ATJea_1G72720

48. N2-Acetyl-L-ornithine:L-glutamate N-acetyltransferase, EC 2.3.1.35
   Glutamate + H+, proton + N-Acetylornithine -> L-Ornithine + N-Acetyl-L-glutamate  (chloroplast)
   Genes: ATJea_2G36440

49. ATP:N-acetyl-L-glutamate 5-phosphotransferase, EC 2.7.2.8
   Adenosine 5-triphosphate + H+, proton + N-Acetyl-L-glutamate -> Adenosine 5-diphosphate + N-Acetyl-L-glutamate 5-phosphate  (chloroplast)
   Genes: ATJea_3G52860

50. ATP:N-acetyl-L-glutamate 5-phosphotransferase (reversible), EC 2.7.2.8
   Adenosine 5-diphosphate + N-Acetyl-L-glutamate 5-phosphate -> Adenosine 5-triphosphate + H+, proton + N-Acetyl-L-glutamate  (chloroplast)
   Genes: ATJea_3G52860

51. ATP:L-aspartate 4-phosphotransferase, EC 2.7.2.4
   Adenosine 5-triphosphate + Aspartate -> Adenosine 5-diphosphate + Aspartyl-4-phosphate  (chloroplast)
   Genes: ATJea_1G37890

52. L-Aspartate-4-semialdehyde:NADP+ oxidoreductase (phosphorylating) (reversible), EC 1.2.1.11
   NADPH + H+, proton + Aspartyl-4-phosphate -> NADP+ + Orthophosphate + Aspartate 4-semialdehyde  (chloroplast)

53. L-Aspartate-4-semialdehyde:NADP+ oxidoreductase (phosphorylating), EC 1.2.1.11
   NADP+ + Orthophosphate + Aspartate 4-semialdehyde -> NADPH + H+, proton + Aspartyl-4-phosphate  (chloroplast)

54. 2-oxoadipate dehydrogenase complex
   3 H+, proton + 2-Oxoadipate + CoA + NAD+ -> NADH + Glutaryl-CoA + CO2, carbon dioxide  (chloroplast)
   Genes: ATJea_1G25070
   Note: Imported from aragem model, gpr from Uniprot

55. 2-oxoadipate dehydrogenase complex
   3 H+, proton + 2-Oxoadipate + CoA + NAD+ -> NADH + Glutaryl-CoA + CO2, carbon dioxide  (chloroplast)
   Genes: ATJea_1G41980
   Note: Imported from aragem model, gpr from Uniprot

56. 2-oxoadipate dehydrogenase complex
   3 H+, proton + 2-Oxoadipate + CoA + NAD+ -> NADH + Glutaryl-CoA + CO2, carbon dioxide  (chloroplast)
   Genes: ATJea_1G52560
   Note: Imported from aragem model, gpr from Uniprot

57. 2-oxoadipate dehydrogenase complex
   3 H+, proton + 2-Oxoadipate + CoA + NAD+ -> NADH + Glutaryl-CoA + CO2, carbon dioxide  (chloroplast)
   Genes: ATJea_1G71640
   Note: Imported from aragem model, gpr from Uniprot

58. 2-oxoadipate dehydrogenase complex
   3 H+, proton + 2-Oxoadipate + CoA + NAD+ -> NADH + Glutaryl-CoA + CO2, carbon dioxide  (chloroplast)
   Genes: ATJea_3G20850
   Note: Imported from aragem model, gpr from Uniprot

59. 2-oxoadipate dehydrogenase complex
   3 H+, proton + 2-Oxoadipate + CoA + NAD+ -> NADH + Glutaryl-CoA + CO2, carbon dioxide  (chloroplast)
   Genes: ATJea_3G35650
   Note: Imported from aragem model, gpr from Uniprot

60. 2-oxoadipate dehydrogenase complex
   3 H+, proton + 2-Oxoadipate + CoA + NAD+ -> NADH + Glutaryl-CoA + CO2, carbon dioxide  (chloroplast)
   Genes: ATJea_3G52040
   Note: Imported from aragem model, gpr from Uniprot

61. N-acetyl-L-glutamate-5-semialdehyde:NADP+ 5-oxidoreductase (phosphrylating), EC 1.2.1.38
   NADP+ + Orthophosphate + H+, proton + N-Acetyl-L-glutamate 5-semialdehyde -> NADPH + N-Acetyl-L-glutamate 5-phosphate  (chloroplast)
   Genes: ATJea_2G19800

62. N-acetyl-L-glutamate-5-semialdehyde:NADP+ 5-oxidoreductase (phosphrylating) (reversible), EC 1.2.1.38
   NADPH + N-Acetyl-L-glutamate 5-phosphate -> NADP+ + Orthophosphate + H+, proton + N-Acetyl-L-glutamate 5-semialdehyde  (chloroplast)
   Genes: ATJea_2G19800

63. 2-Isopropylmalate hydro-lyase, EC 4.2.1.33
   2 H+, proton + alpha-Isopropylmalate -> H2O, water + 2-Isopropylmaleate  (chloroplast)
   Genes: ATJea_2G42130 and ATJea_4G20270

64. acetyl-CoA:3-methyl-2-oxobutanoate C-acetyltransferase (thioester-hydrolysing, carboxymethyl-forming);, EC 2.3.3.13
   H2O, water + [FA0705] CoA 2:0 [Acetyl coenzyme A] + 3-Methyl-2-oxobutanoate -> H+, proton + alpha-Isopropylmalate + CoA  (chloroplast)
   Genes: ATJea_1G27170

65. 3-Isopropylmalate hydro-lyase, EC 4.2.1.33
   2 H+, proton + (2R,3S)-3-Isopropylmalate -> H2O, water + 2-Isopropylmaleate  (chloroplast)
   Genes: ATJea_2G42130 and ATJea_4G20270

66. acetyl-CoA:3-methyl-2-oxobutanoate C-acetyltransferase (thioester-hydrolysing, carboxymethyl-forming);, EC 2.3.3.13
   H2O, water + [FA0705] CoA 2:0 [Acetyl coenzyme A] + 3-Methyl-2-oxobutanoate -> H+, proton + alpha-Isopropylmalate + CoA  (chloroplast)
   Genes: ATJea_1G66380

67. (2R,3S)-3-isopropylmalate:NAD+ oxidoreductase, EC 1.1.1.85
   H+, proton + (2R,3S)-3-Isopropylmalate + NAD+ -> NADH + (2S)-2-Isopropyl-3-oxosuccinate  (chloroplast)
   Genes: ATJea_1G72680

68. 2-Oxo-4-methyl-3-carboxypentanoate decarboxylation, EC 1.1.1.85
   (2S)-2-Isopropyl-3-oxosuccinate -> H+, proton + 4-Methyl-2-oxopentanoate + CO2, carbon dioxide  (chloroplast)
   Genes: ATJea_1G72680

69. (R)-2,3-Dihydroxy-3-methylbutanoate:NADP+ oxidoreductase (isomerizing) (reversible), EC 1.1.1.86
   NADPH + H+, proton + 3-Hydroxy-3-methyl-2-oxobutanoic acid -> NADP+ + (R)-2,3-dihydroxy-3-methylbutanoate  (chloroplast)
   Genes: ATJea_3G53840

70. (R)-2,3-Dihydroxy-3-methylbutanoate:NADP+ oxidoreductase (isomerizing), EC 1.1.1.86
   NADP+ + (R)-2,3-dihydroxy-3-methylbutanoate -> NADPH + H+, proton + 3-Hydroxy-3-methyl-2-oxobutanoic acid  (chloroplast)
   Genes: ATJea_3G53840

71. (R)-2,3-Dihydroxy-3-methylpentanoate:NADP+ oxidoreductase (isomerizing) (reversible), EC 1.1.1.86
   NADPH + H+, proton + (R)-3-Hydroxy-3-methyl-2-oxopentanoate -> NADP+ + (R)-2,3-Dihydroxy-3-methylpentanoate  (chloroplast)
   Genes: ATJea_3G53840

72. (R)-2,3-Dihydroxy-3-methylpentanoate:NADP+ oxidoreductase (isomerizing), EC 1.1.1.86
   NADP+ + (R)-2,3-Dihydroxy-3-methylpentanoate -> NADPH + H+, proton + (R)-3-Hydroxy-3-methyl-2-oxopentanoate  (chloroplast)
   Genes: ATJea_3G53840

73. pyruvate:2-oxobutanoate acetaldehydetransferase (decarboxylating), EC 2.2.1.6
   Pyruvate + 2 H+, proton + 2-Oxobutanoate -> (S)-2-Aceto-2-hydroxybutanoate + CO2, carbon dioxide  (chloroplast)
   Genes: ATJea_3G44230

74. (S)-2-Aceto-2-hydroxybutanoate:NADP+ oxidoreductase (isomerizing), EC 1.1.1.86
   (S)-2-Aceto-2-hydroxybutanoate -> (R)-3-Hydroxy-3-methyl-2-oxopentanoate  (chloroplast)
   Genes: ATJea_3G53840

75. (S)-2-Aceto-2-hydroxybutanoate:NADP+ oxidoreductase (isomerizing) (reversible), EC 1.1.1.86
   (R)-3-Hydroxy-3-methyl-2-oxopentanoate -> (S)-2-Aceto-2-hydroxybutanoate  (chloroplast)
   Genes: ATJea_3G53840

76. (R)-2,3-Dihydroxy-3-methylpentanoate hydro-lyase, EC 4.2.1.9
   (R)-2,3-Dihydroxy-3-methylpentanoate -> H2O, water + (S)-3-Methyl-2-oxopentanoic acid  (chloroplast)
   Genes: ATJea_3G33110

77. acetyl-CoA:3-methyl-2-oxobutanoate C-acetyltransferase (thioester-hydrolysing, carboxymethyl-forming);, EC 2.3.3.13
   H2O, water + [FA0705] CoA 2:0 [Acetyl coenzyme A] + 3-Methyl-2-oxobutanoate -> H+, proton + alpha-Isopropylmalate + CoA  (chloroplast)
   Genes: ATJea_5G29820

78. (2R,3S)-3-isopropylmalate hydro-lyase (2-isopropylmaleate-forming) (reversible), EC 4.2.1.33
   alpha-Isopropylmalate -> (2R,3S)-3-Isopropylmalate  (chloroplast)
   Genes: ATJea_2G42130 and ATJea_4G20270

79. (2R,3S)-3-isopropylmalate:NAD+ oxidoreductase, EC 1.1.1.85
   (2R,3S)-3-Isopropylmalate + NAD+ -> NADH + 4-Methyl-2-oxopentanoate + CO2, carbon dioxide  (chloroplast)
   Genes: ATJea_1G72680

80. 4-methyl-2-oxopentanoate:NAD+ oxidoreductase (CoA-mehtylpropanoylating)
   4-Methyl-2-oxopentanoate + CoA + NAD+ -> NADH + 3-Methylbutanoyl-CoA + CO2, carbon dioxide  (chloroplast)
   Note: Evidence and GPR from Uniprot or BRENDA

81. (2R,3S)-3-isopropylmalate hydro-lyase (2-isopropylmaleate-forming), EC 4.2.1.33
   (2R,3S)-3-Isopropylmalate -> alpha-Isopropylmalate  (chloroplast)
   Genes: ATJea_2G42130 and ATJea_4G20270

82. acetyl-CoA:3-methyl-2-oxobutanoate C-acetyltransferase (thioester-hydrolysing, carboxymethyl-forming);, EC 2.3.3.13
   H2O, water + [FA0705] CoA 2:0 [Acetyl coenzyme A] + 3-Methyl-2-oxobutanoate -> H+, proton + alpha-Isopropylmalate + CoA  (chloroplast)
   Genes: ATJea_5G29830

83. citrate hydro-lyase (cis-aconitate-forming) (reversible), EC 4.2.1.3
   H2O, water + cis-Aconitate -> Citrate  (chloroplast)
   Genes: ATJea_2G13650

84. citrate hydroxymutase, EC 4.2.1.3
   Citrate -> Isocitrate  (chloroplast)
   Genes: ATJea_2G13650

85. citrate hydroxymutase (reversible), EC 4.2.1.3
   Isocitrate -> Citrate  (chloroplast)
   Genes: ATJea_2G13650

86. citrate hydro-lyase (cis-aconitate-forming), EC 4.2.1.3
   Citrate -> H2O, water + cis-Aconitate  (chloroplast)
   Genes: ATJea_2G13650

87. isocitrate hydro-lyase (cis-aconitate-forming) (reversible), EC 4.2.1.3
   H2O, water + cis-Aconitate -> Isocitrate  (chloroplast)
   Genes: ATJea_2G13650

88. isocitrate hydro-lyase (cis-aconitate-forming), EC 4.2.1.3
   Isocitrate -> H2O, water + cis-Aconitate  (chloroplast)
   Genes: ATJea_2G13650

89. 2-methylmaleate hydratase;
   H2O, water + 2-Methylmaleate -> D-erythro-3-Methylmalate  (chloroplast)
   Genes: ATJea_4G20270
   Note: Evidence and GPR from Uniprot or BRENDA

90. 2-Isopropylmalate hydro-lyase (reversible), EC 4.2.1.33
   H2O, water + 2-Isopropylmaleate -> 2 H+, proton + alpha-Isopropylmalate  (chloroplast)
   Genes: ATJea_2G42130 and ATJea_4G20270

91. 3-Isopropylmalate hydro-lyase (reversible), EC 4.2.1.33
   H2O, water + 2-Isopropylmaleate -> 2 H+, proton + (2R,3S)-3-Isopropylmalate  (chloroplast)
   Genes: ATJea_2G42130 and ATJea_4G20270

92. (R)-2,3-Dihydroxy-3-methylbutanoate hydro-lyase (reversible), EC 4.2.1.9
   H2O, water + 3-Methyl-2-oxobutanoate -> (R)-2,3-dihydroxy-3-methylbutanoate  (chloroplast)
   Genes: ATJea_3G33110

93. (R)-2,3-Dihydroxy-3-methylbutanoate hydro-lyase, EC 4.2.1.9
   (R)-2,3-dihydroxy-3-methylbutanoate -> H2O, water + 3-Methyl-2-oxobutanoate  (chloroplast)
   Genes: ATJea_3G33110

94. N2-Acetyl-L-ornithine:2-oxoglutarate aminotransferase (reversible), EC 2.6.1.11
   Glutamate + N-Acetyl-L-glutamate 5-semialdehyde -> alpha-Ketoglutarate, 2-Oxoglutarate + H+, proton + N-Acetylornithine  (chloroplast)
   Genes: ATJea_1G72720

95. 2-oxoglutarate:NAD+ 2-oxidoreductase (CoA-succinylating);
   alpha-Ketoglutarate, 2-Oxoglutarate + CoA + NAD+ -> NADH + H+, proton + Succinyl-CoA + CO2, carbon dioxide  (chloroplast)
   Genes: ATJea_3G26120
   Note: Evidence and GPR from Uniprot or BRENDA

96. 2-oxoglutarate:NAD+ 2-oxidoreductase (CoA-succinylating);
   alpha-Ketoglutarate, 2-Oxoglutarate + CoA + NAD+ -> NADH + H+, proton + Succinyl-CoA + CO2, carbon dioxide  (chloroplast)
   Genes: ATJea_4G23310
   Note: Evidence and GPR from Uniprot or BRENDA

97. ATP:L-aspartate 4-phosphotransferase, EC 2.7.2.4
   Adenosine 5-triphosphate + Aspartate -> Adenosine 5-diphosphate + Aspartyl-4-phosphate  (chloroplast)
   Genes: ATJea_3G11080

98. ATP:L-aspartate 4-phosphotransferase, EC 2.7.2.4
   Adenosine 5-triphosphate + Aspartate -> Adenosine 5-diphosphate + Aspartyl-4-phosphate  (chloroplast)
   Genes: ATJea_4G26750

99. ATP:L-aspartate 4-phosphotransferase, EC 2.7.2.4
   Adenosine 5-triphosphate + Aspartate -> Adenosine 5-diphosphate + Aspartyl-4-phosphate  (chloroplast)
   Genes: ATJea_5G21200

100. L-methionine:2-oxo-acid aminotransferase
   L-Methionine + 2-Oxo acid -> L-Amino acid + 4-Methylthio-2-oxobutanoic acid  (chloroplast)
   Genes: ATJea_3G45270
   Note: Evidence and GPR from Uniprot or BRENDA

101. tetrahomomethionine:2-oxo-acid aminotransferase
   L-Amino acid + 2-Oxo-8-methylthiooctanoic acid -> 2-Oxo acid + Tetrahomomethionine  (chloroplast)
   Genes: ATJea_2G17640
   Note: Imported from aragem model, gpr from Uniprot

102. tetrahomomethionine:2-oxo-acid aminotransferase
   L-Amino acid + 2-Oxo-8-methylthiooctanoic acid -> 2-Oxo acid + Tetrahomomethionine  (chloroplast)
   Genes: ATJea_2G21950
   Note: Imported from aragem model, gpr from Uniprot

103. tetrahomomethionine:2-oxo-acid aminotransferase
   L-Amino acid + 2-Oxo-8-methylthiooctanoic acid -> 2-Oxo acid + Tetrahomomethionine  (chloroplast)
   Genes: ATJea_2G28100
   Note: Imported from aragem model, gpr from Uniprot

104. tetrahomomethionine:2-oxo-acid aminotransferase
   L-Amino acid + 2-Oxo-8-methylthiooctanoic acid -> 2-Oxo acid + Tetrahomomethionine  (chloroplast)
   Genes: ATJea_3G45270
   Note: Imported from aragem model, gpr from Uniprot

105. tetrahomomethionine:2-oxo-acid aminotransferase
   L-Amino acid + 2-Oxo-8-methylthiooctanoic acid -> 2-Oxo acid + Tetrahomomethionine  (chloroplast)
   Genes: ATJea_4G38860
   Note: Imported from aragem model, gpr from Uniprot

106. tetrahomomethionine:2-oxo-acid aminotransferase
   L-Amino acid + 2-Oxo-8-methylthiooctanoic acid -> 2-Oxo acid + Tetrahomomethionine  (chloroplast)
   Genes: ATJea_4G42590
   Note: Imported from aragem model, gpr from Uniprot

107. tetrahomomethionine:2-oxo-acid aminotransferase
   L-Amino acid + 2-Oxo-8-methylthiooctanoic acid -> 2-Oxo acid + Tetrahomomethionine  (chloroplast)
   Genes: ATJea_5G56580
   Note: Imported from aragem model, gpr from Uniprot

Subsystem: 2-Oxocarboxylic acid metabolism